Pyrimidine synthesis in Escherichia coli P0298942 12
Subsystem of AGORA2 Escherichia coli P0298942 12, a genome-scale metabolic model of Escherichia coli P0298942 12, version 2.01. It holds 23 reactions and 17 genes.

reaction | equation | compartment | EC | gene rule | PMID
Carbamoyl-Phosphate Synthase (Glutamine-Hydrolysing) | 2 ATP + L-glutamine + H2O + Bicarbonate -> 2 ADP + Carbamoyl phosphate + L-glutamate + 2 H+ + phosphate | cytosol | 6.3.5.5 | 1116149.3.17_4.peg or 1116149.3.18_1.peg | -
aspartate carbamoyltransferase | L-aspartate + Carbamoyl phosphate -> N-Carbamoyl-L-aspartate + H+ + phosphate | cytosol | 2.1.3.2 | 1116149.3.4595_5.peg | -
Dihydroorotase | (S)-dihydroorotate + H2O <-> N-Carbamoyl-L-aspartate + H+ | cytosol | 3.5.2.3 | 1116149.3.1113_6.peg | -
CTP Synthase (Glutamine) | ATP + L-glutamine + H2O + UTP -> ADP + CTP + L-glutamate + 2 H+ + phosphate | cytosol | 6.3.4.2 | 1116149.3.2903_19.peg | -
dihydoorotic acid dehydrogenase (quinone8) | (S)-dihydroorotate + Ubiquinone-8 -> Orotate + Ubiquinol-8 | cytosol | 1.3.5.2 | 1116149.3.996_12.peg | -
Orotidine-5-phosphate pyrophosphate phosphoribosyltransferase | Orotate + 5-Phospho-alpha-D-ribose 1-diphosphate -> Orotidine 5-phosphate + Diphosphate | cytosol | 2.4.2.10 | 1116149.3.3888_13.peg | -
Orotidine-5-Phosphate Decarboxylase | H+ + Orotidine 5-phosphate -> CO2 + UMP | cytosol | 4.1.1.23 | 1116149.3.1406_14.peg | -
dihydroorotic acid (menaquinone-8) | (S)-dihydroorotate + Menaquinone 8 -> Menaquinol 8 + Orotate | cytosol | 1.3.5.2 | 1116149.3.996_12.peg | -
Uridine Kinase (ATP:Uridine) | ATP + Uridine -> ADP + H+ + UMP | cytosol | 2.7.1.213, 2.7.1.48 | ECP029894212_RS13430 | -
cytidine kinase (dCTP:Cytidine) | Cytidine + dCTP -> CMP + dCDP + H+ | cytosol | 2.7.1.48 | ECP029894212_RS13430 | -
cytidine kinase (dUTP:Cytidine) | Cytidine + dUTP -> CMP + dUDP + H+ | cytosol | 2.7.1.48 | ECP029894212_RS13430 | -
cytidine kinase (dATP:Cytidine) | Cytidine + dATP -> CMP + dADP + H+ | cytosol | 2.7.1.48 | ECP029894212_RS13430 | -
cytidine kinase (dGTP:Cytidine) | Cytidine + dGTP -> CMP + dGDP + H+ | cytosol | 2.7.1.48 | ECP029894212_RS13430 | -
cytidine kinase (dTTP:Cytidine) | Cytidine + dTTP -> CMP + dTDP + H+ | cytosol | 2.7.1.48 | ECP029894212_RS13430 | -
uridine kinase (GTP:Uridine) | GTP + Uridine -> GDP + H+ + UMP | cytosol | 2.7.1.48 | ECP029894212_RS13430 | -
uridine kinase (ITP:Uridine) | ITP(3-) + Uridine -> H+ + IDP(3-) + UMP | cytosol | 2.7.1.48 | ECP029894212_RS13430 | -
uridine kinase (UTP:Uridine) | Uridine + UTP -> H+ + UDP + UMP | cytosol | 2.7.1.48 | ECP029894212_RS13430 | -
uridine kinase (dCTP:Uridine) | dCTP + Uridine -> dCDP + H+ + UMP | cytosol | 2.7.1.48 | ECP029894212_RS13430 | -
uridine kinase (dUTP:Uridine) | dUTP + Uridine -> dUDP + H+ + UMP | cytosol | 2.7.1.48 | ECP029894212_RS13430 | -
uridine kinase (dATP:Uridine) | dATP + Uridine -> dADP + H+ + UMP | cytosol | 2.7.1.48 | ECP029894212_RS13430 | -
uridine kinase (dGTP:Uridine) | dGTP + Uridine -> dGDP + H+ + UMP | cytosol | 2.7.1.48 | ECP029894212_RS13430 | -
uridine kinase (dTTP:Uridine) | dTTP + Uridine -> dTDP + H+ + UMP | cytosol | 2.7.1.48 | ECP029894212_RS13430 | -
yUMP synthetase | alpha-D-Ribose 5-phosphate + uracil <-> H2O + Pseudouridine 5-phosphate | cytosol | 4.2.1.70 | (ECP029894212_RS07745 and ECP029894212_RS12295) or (ECP029894212_RS23360 and ECP029894212_RS12880 and ECP029894212_RS17150 and ECP029894212_RS10985 and ECP029894212_RS17975 and ECP029894212_RS18220) | -